One subsystem of 2015_07_24_model (marichards/methanococcus), a genome-scale metabolic model of an organism or community that the file does not name: 8 reactions and 6 genes.

1. L-Leucine:2-oxoglutarate aminotransferase, EC 2.6.1.42, 2.6.1.6, 2.6.1.67
   2-Oxoglutarate + L-Leucine ⇌ L-Glutamate + 4MOP  (cytosol)
   Genes: mmp0132

2. 2,3-Dihydroxy-3-methylbutanoate hydro-lyase, EC 4.2.1.9
   2_3-Dihydroxy-isovalerate → H2O + 3-Methyl-2-oxobutanoate  (cytosol)
   Genes: mmp0318

3. 3-Carboxy-3-hydroxy-4-methylpentanoate 3-methyl-2-oxobutanoate-lyase, EC 2.3.3.13, 4.1.3.12
   Acetyl-CoA + H2O + 3-Methyl-2-oxobutanoate → H + CoA + 2-Isopropylmalate  (cytosol)
   Genes: mmp1063

4. 2-Isopropylmalate hydro-lyase, EC 4.2.1.33
   2-Isopropylmalate ⇌ H2O + 2-Isopropylmaleate  (cytosol)
   Genes: mmp0136 or mmp1149

5. 3-Isopropylmalate hydro-lyase, EC 4.2.1.33
   3-Isopropylmalate ⇌ H2O + 2-Isopropylmaleate  (cytosol)
   Genes: mmp1149 and mmp0136

6. (R)-2,3-Dihydroxy-3-methylpentanoate hydro-lyase, EC 4.2.1.9
   2_3-Dihydroxy-3-methylvalerate → H2O + 3MOP  (cytosol)
   Genes: mmp0318

7. 3-Isopropylmalate:NAD+ oxidoreductase, EC 1.1.1.85
   NAD + 3-Isopropylmalate ⇌ H + NADH + 2-isopropyl-3-oxosuccinate  (cytosol)
   Genes: mmp0539

8. L-threonine ammonia-lyase, EC 4.3.1.19
   L-Threonine → NH3 + 2-Oxobutyrate  (cytosol)

Genes: mmp1063, mmp0132, mmp0318, mmp0539, mmp0136, mmp1149

Subsystem: Branched Chain Amino Acid Biosynthesis